Biosynthesis of cofactors - Novosphingobium humi (part 2 of 2)
KEGG pathway nhum01240
Organism: Novosphingobium humi (Prokaryotes > Bacteria > Alphaproteobacteria > Novosphingobium)
Projected from a reference pathway through KEGG orthologs, so not all of it need apply to this organism.
Only part of this genome's gene assignments is listed here.

## Pimeloyl-ACP biosynthesis, BioC-BioH pathway, malonyl-ACP => pimeloyl-ACP (module M00572, partly present)
Step 7: 3-Ketopimeloyl-[acp] methyl ester => 3-Hydroxypimeloyl-[acp] methyl ester. 3-Ketopimeloyl-[acp] methyl ester + NADPH + H+ <=> 3-Hydroxypimeloyl-[acp] methyl ester + NADP+ (R10120, EC 1.1.1.100). Catalysed by 3-oxoacyl-[acyl-carrier protein] reductase: PQ457_04810, fabG.
Step 8: 3-Hydroxypimeloyl-[acp] methyl ester => Enoylpimeloyl-[acp] methyl ester. 3-Hydroxypimeloyl-[acp] methyl ester <=> Enoylpimeloyl-[acp] methyl ester + H2O (R10121, EC 4.2.1.59). Catalysed by 3-hydroxyacyl-[acyl-carrier-protein] dehydratase: fabZ.
Step 9: Enoylpimeloyl-[acp] methyl ester => Pimeloyl-[acyl-carrier protein] methyl ester. Enoylpimeloyl-[acp] methyl ester + NADPH + H+ <=> Pimeloyl-[acyl-carrier protein] methyl ester + NADP+ (R10122, EC 1.3.1.10). Catalysed by enoyl-[acyl-carrier protein] reductase I: fabI.
Step 10: Pimeloyl-[acyl-carrier protein] methyl ester => Pimeloyl-[acyl-carrier protein]. Reaction R09725.

## Heme biosynthesis, plants and bacteria, glutamate => heme (module M00121, partly present)
Step 1: L-Glutamate => L-Glutamyl-tRNA(Glu). tRNA(Glu) + L-Glutamate + ATP <=> L-Glutamyl-tRNA(Glu) + Diphosphate + AMP (R05578, EC 6.1.1.17). Catalysed by glutamyl-tRNA synthetase: gltX (PQ457_00690), gltX (PQ457_04410).
Step 2: L-Glutamyl-tRNA(Glu) => (S)-4-Amino-5-oxopentanoate. Reaction R04109.
Step 3: (S)-4-Amino-5-oxopentanoate => 5-Aminolevulinate. Reaction R02272.
Step 4: 5-Aminolevulinate => Porphobilinogen. 2 5-Aminolevulinate <=> Porphobilinogen + 2 H2O (R00036, EC 4.2.1.24). Catalysed by porphobilinogen synthase: hemB (PQ457_00140).
Step 5: Porphobilinogen => Hydroxymethylbilane. 4 Porphobilinogen + H2O <=> Hydroxymethylbilane + 4 Ammonia (R00084, EC 2.5.1.61). Catalysed by hydroxymethylbilane synthase: hemC (PQ457_13160).
Step 6: Hydroxymethylbilane => Uroporphyrinogen III. Reaction R03165.
Step 7: Uroporphyrinogen III => Coproporphyrinogen III. Uroporphyrinogen III <=> Coproporphyrinogen III + 4 CO2 (R03197, EC 4.1.1.37). Catalysed by uroporphyrinogen decarboxylase: hemE (PQ457_00015).
Step 8: Coproporphyrinogen III => Protoporphyrinogen IX. Coproporphyrinogen III + Oxygen <=> Protoporphyrinogen IX + 2 CO2 + 2 H2O (R03220, EC 1.3.3.3). Catalysed by coproporphyrinogen III oxidase: hemF (PQ457_03325). Alternatively: Coproporphyrinogen III + 2 S-Adenosyl-L-methionine <=> Protoporphyrinogen IX + 2 CO2 + 2 L-Methionine + 2 5'-Deoxyadenosine (R06895, EC 1.3.98.3). Catalysed by oxygen-independent coproporphyrinogen III oxidase: PQ457_13190.
Step 9: Protoporphyrinogen IX => Protoporphyrin. Reaction R03222 or R09489 or R12605.
Step 10: Protoporphyrin => Heme. Protoporphyrin + Fe2+ <=> Heme + 2 H+ (R00310, EC 4.98.1.1). Catalysed by protoporphyrin/coproporphyrin ferrochelatase: hemH (PQ457_02930).

## De novo pyrimidine biosynthesis, glutamine (+ PRPP) => UMP (module M00051, partly present)
Step 1: L-Glutamine => Carbamoyl phosphate. 2 ATP + L-Glutamine + HCO3- + H2O <=> 2 ADP + Orthophosphate + L-Glutamate + Carbamoyl phosphate (R00575, EC 6.3.5.5). Catalysed by carbamoyl-phosphate synthase large subunit: carB (PQ457_05410); carbamoyl-phosphate synthase small subunit: carA (PQ457_05405).
Step 2: Carbamoyl phosphate => N-Carbamoyl-L-aspartate. Carbamoyl phosphate + L-Aspartate <=> Orthophosphate + N-Carbamoyl-L-aspartate (R01397, EC 2.1.3.2). Catalysed by aspartate carbamoyltransferase catalytic subunit: PQ457_11415.
Step 3: N-Carbamoyl-L-aspartate => (S)-Dihydroorotate. (S)-Dihydroorotate + H2O <=> N-Carbamoyl-L-aspartate (R01993, EC 3.5.2.3). Catalysed by dihydroorotase: PQ457_02230.
Step 4: (S)-Dihydroorotate => Orotate. (S)-Dihydroorotate + Quinone <=> Orotate + Hydroquinone (R01868, EC 1.3.5.2). Catalysed by dihydroorotate dehydrogenase: PQ457_15670.
Step 5: Orotate + 5-Phospho-alpha-D-ribose 1-diphosphate => Orotidine 5'-phosphate. Orotidine 5'-phosphate + Diphosphate <=> Orotate + 5-Phospho-alpha-D-ribose 1-diphosphate (R01870, EC 2.4.2.10). Catalysed by orotate phosphoribosyltransferase: pyrE (PQ457_02120).
Step 6: Orotidine 5'-phosphate => UMP. Orotidine 5'-phosphate <=> UMP + CO2 (R00965, EC 4.1.1.23). Catalysed by orotidine-5'-phosphate decarboxylase: pyrF (PQ457_10695).

## Thiamine biosynthesis, prokaryotes, AIR (+ DXP/tyrosine) => TMP/TPP (module M00127, partly present)
Step 1: Sulfur-carrier protein => Adenylyl-[sulfur-carrier protein]. Reaction R07459.
Step 2: Adenylyl-[sulfur-carrier protein] => Thiocarboxy-[sulfur-carrier protein]. Reaction R07461.
Step 3: New starting compound: L-Tyrosine => Iminoglycine. Reaction R10246.
Step 4: 1-Deoxy-D-xylulose 5-phosphate + Iminoglycine + Thiocarboxy-[sulfur-carrier protein] => 2-[(2R,5Z)-2-Carboxy-4-methylthiazol-5(2H)-ylidene]ethyl phosphate. 1-Deoxy-D-xylulose 5-phosphate + Iminoglycine + Thiocarboxy-[sulfur-carrier protein] <=> 2-[(2R,5Z)-2-Carboxy-4-methylthiazol-5(2H)-ylidene]ethyl phosphate + Sulfur-carrier protein + 2 H2O (R10247, EC 2.8.1.10). Catalysed by thiazole synthase: thiS (PQ457_15385).
Step 5: 2-[(2R,5Z)-2-Carboxy-4-methylthiazol-5(2H)-ylidene]ethyl phosphate => 2-(2-Carboxy-4-methylthiazol-5-yl)ethyl phosphate. Reaction R09977.
Step 6: New starting compound: Aminoimidazole ribotide => 4-Amino-2-methyl-5-(phosphooxymethyl)pyrimidine. Aminoimidazole ribotide + S-Adenosyl-L-methionine <=> 4-Amino-2-methyl-5-(phosphooxymethyl)pyrimidine + 5'-Deoxyadenosine + L-Methionine + Formate + CO (R03472, EC 4.1.99.17). Catalysed by phosphomethylpyrimidine synthase: thiC (PQ457_00650).
Step 7: 4-Amino-2-methyl-5-(phosphooxymethyl)pyrimidine => 4-Amino-5-hydroxymethyl-2-methylpyrimidine diphosphate. ATP + 4-Amino-2-methyl-5-(phosphooxymethyl)pyrimidine <=> ADP + 4-Amino-5-hydroxymethyl-2-methylpyrimidine diphosphate (R04509, EC 2.7.4.7). Catalysed by hydroxymethylpyrimidine/phosphomethylpyrimidine kinase: thiD (PQ457_01720).
Step 8: 4-Amino-5-hydroxymethyl-2-methylpyrimidine diphosphate + 2-(2-Carboxy-4-methylthiazol-5-yl)ethyl phosphate => Thiamin monophosphate. 4-Amino-5-hydroxymethyl-2-methylpyrimidine diphosphate + 2-(2-Carboxy-4-methylthiazol-5-yl)ethyl phosphate <=> Thiamin monophosphate + Diphosphate + CO2 (R10712, EC 2.5.1.3). Catalysed by thiamine-phosphate pyrophosphorylase: thiE (PQ457_06070).
Step 9: Thiamin monophosphate => Thiamin diphosphate. ATP + Thiamin monophosphate <=> ADP + Thiamin diphosphate (R00617, EC 2.7.4.16). Catalysed by thiamine-monophosphate kinase: thiL (PQ457_07010).

## Ubiquinone biosynthesis, prokaryotes, chorismate (+ polyprenyl-PP) => ubiquinol (module M00117, partly present)
Step 1: Chorismate <=> 4-Hydroxybenzoate. Reaction R01302.
Step 2: 4-Hydroxybenzoate + all-trans-Polyprenyl diphosphate => 4-Hydroxy-3-polyprenylbenzoate. all-trans-Polyprenyl diphosphate + 4-Hydroxybenzoate <=> 4-Hydroxy-3-polyprenylbenzoate + Diphosphate (R05000, EC 2.5.1.39). Catalysed by 4-hydroxybenzoate polyprenyltransferase: ubiA (PQ457_11320).
Step 3: 4-Hydroxy-3-polyprenylbenzoate => 2-Polyprenylphenol. Reaction R04985.
Step 4: 2-Polyprenylphenol => 2-Polyprenyl-6-hydroxyphenol. Reaction R08768.
Step 5: 2-Polyprenyl-6-hydroxyphenol => 2-Polyprenyl-6-methoxyphenol. 2-Polyprenyl-6-hydroxyphenol + S-Adenosyl-L-methionine <=> 2-Polyprenyl-6-methoxyphenol + S-Adenosyl-L-homocysteine (R08769, EC 2.1.1.222). Catalysed by 2-polyprenyl-6-hydroxyphenyl methylase / 3-demethylubiquinone-9 3-methyltransferase: ubiG (PQ457_02635).
Step 6: 2-Polyprenyl-6-methoxyphenol => 2-Methoxy-6-all-trans-polyprenyl-1,4-benzoquinol. Reaction R12658.
Step 7: 2-Methoxy-6-all-trans-polyprenyl-1,4-benzoquinol => 5-Methoxy-2-methyl-3-(all-trans-polyprenyl)benzene-1,4-diol. S-Adenosyl-L-methionine + 2-Methoxy-6-all-trans-polyprenyl-1,4-benzoquinol <=> S-Adenosyl-L-homocysteine + 5-Methoxy-2-methyl-3-(all-trans-polyprenyl)benzene-1,4-diol (R09737, EC 2.1.1.201). Catalysed by demethylmenaquinone methyltransferase / 2-methoxy-6-polyprenyl-1,4-benzoquinol methylase: PQ457_02525.
Step 8: 5-Methoxy-2-methyl-3-(all-trans-polyprenyl)benzene-1,4-diol => 3-Demethylubiquinol. 5-Methoxy-2-methyl-3-(all-trans-polyprenyl)benzene-1,4-diol + Reduced acceptor + Oxygen <=> 3-Demethylubiquinol + Acceptor + H2O (R12067, EC 1.14.99.60). Catalysed by 3-demethoxyubiquinol 3-hydroxylase: PQ457_16045.
Step 9: 3-Demethylubiquinol => Ubiquinol. S-Adenosyl-L-methionine + 3-Demethylubiquinol <=> S-Adenosyl-L-homocysteine + Ubiquinol (R12657, EC 2.1.1.64). Catalysed by 2-polyprenyl-6-hydroxyphenyl methylase / 3-demethylubiquinone-9 3-methyltransferase: ubiG.

## Pyridoxal phosphate biosynthesis, erythrose-4P => pyridoxal-P (module M00124, partly present)
Step 1: D-Erythrose 4-phosphate <=> 4-Phospho-D-erythronate. Reaction R01825.
Step 2: 4-Phospho-D-erythronate <=> 2-Oxo-3-hydroxy-4-phosphobutanoate. Reaction R04210.
Step 3: 2-Oxo-3-hydroxy-4-phosphobutanoate <=> O-Phospho-4-hydroxy-L-threonine. O-Phospho-4-hydroxy-L-threonine + 2-Oxoglutarate <=> 2-Oxo-3-hydroxy-4-phosphobutanoate + L-Glutamate (R05085, EC 2.6.1.52). Catalysed by phosphoserine aminotransferase: PQ457_13105.
Step 4: O-Phospho-4-hydroxy-L-threonine => 2-Amino-3-oxo-4-phosphonooxybutyrate. O-Phospho-4-hydroxy-L-threonine + NAD+ <=> 2-Amino-3-oxo-4-phosphonooxybutyrate + NADH + H+ (R05681, EC 1.1.1.262). Catalysed by 4-hydroxythreonine-4-phosphate dehydrogenase: pdxA (PQ457_08530).
Step 5: 2-Amino-3-oxo-4-phosphonooxybutyrate => 3-Amino-2-oxopropyl phosphate. 2-Amino-3-oxo-4-phosphonooxybutyrate <=> 3-Amino-2-oxopropyl phosphate + CO2 (R07406, EC 1.1.1.262). Catalysed by 4-hydroxythreonine-4-phosphate dehydrogenase: pdxA.
Step 6: 3-Amino-2-oxopropyl phosphate => Pyridoxine phosphate. 3-Amino-2-oxopropyl phosphate + 1-Deoxy-D-xylulose 5-phosphate <=> Pyridoxine phosphate + Orthophosphate + 2 H2O (R05838, EC 2.6.99.2). Catalysed by pyridoxine 5-phosphate synthase: PQ457_02115.
Step 7: Pyridoxine phosphate => Pyridoxal phosphate. Pyridoxine phosphate + Oxygen <=> Hydrogen peroxide + Pyridoxal phosphate (R00278, EC 1.4.3.5). Catalysed by pyridoxamine 5'-phosphate oxidase: pdxH (PQ457_15520).

## Pantothenate biosynthesis, valine/L-aspartate => pantothenate (module M00119, partly present)
Step 1: L-Valine <=> 3-Methyl-2-oxobutanoic acid. L-Valine + 2-Oxoglutarate <=> 3-Methyl-2-oxobutanoic acid + L-Glutamate (R01214, EC 2.6.1.42). Catalysed by branched-chain amino acid aminotransferase: PQ457_09290.
Step 2: 3-Methyl-2-oxobutanoic acid => 2-Dehydropantoate. 5,10-Methylenetetrahydrofolate + 3-Methyl-2-oxobutanoic acid + H2O <=> Tetrahydrofolate + 2-Dehydropantoate (R01226, EC 2.1.2.11). Catalysed by 3-methyl-2-oxobutanoate hydroxymethyltransferase: panB (PQ457_07485).
Step 3: 2-Dehydropantoate => (R)-Pantoate. (R)-Pantoate + NADP+ <=> 2-Dehydropantoate + NADPH + H+ (R02472, EC 1.1.1.169). Catalysed by 2-dehydropantoate 2-reductase: PQ457_19815.
Step 4: New starting compound: L-Aspartate => beta-Alanine. Reaction R00489.
Step 5: (R)-Pantoate + beta-Alanine => Pantothenate. ATP + (R)-Pantoate + beta-Alanine <=> AMP + Diphosphate + Pantothenate (R02473, EC 6.3.2.1). Catalysed by pantoate--beta-alanine ligase: panC (PQ457_01185).

## C1-unit interconversion, prokaryotes (module M00140, partly present)
Step 1: Tetrahydrofolate => 5,10-Methylenetetrahydrofolate. 5,10-Methylenetetrahydrofolate + Glycine + H2O <=> Tetrahydrofolate + L-Serine (R00945, EC 2.1.2.1). Catalysed by glycine hydroxymethyltransferase: PQ457_05380.
Step 2: 5,10-Methylenetetrahydrofolate <=> 5,10-Methenyltetrahydrofolate. 5,10-Methylenetetrahydrofolate + NADP+ <=> 5,10-Methenyltetrahydrofolate + NADPH (R01220, EC 1.5.1.5). Catalysed by methylenetetrahydrofolate dehydrogenase (NADP+) / methenyltetrahydrofolate cyclohydrolase: folD (PQ457_12745).
Step 3: 5,10-Methenyltetrahydrofolate <=> 10-Formyltetrahydrofolate. 5,10-Methenyltetrahydrofolate + H2O <=> 10-Formyltetrahydrofolate + H+ (R01655, EC 3.5.4.9). Catalysed by methylenetetrahydrofolate dehydrogenase (NADP+) / methenyltetrahydrofolate cyclohydrolase: folD.
Step 4: 10-Formyltetrahydrofolate => Tetrahydrofolate. Reaction R00943.

## Further reactions
- Demethylmenaquinol => Menaquinol. Demethylmenaquinol + S-Adenosyl-L-methionine <=> Menaquinol + S-Adenosyl-L-homocysteine (R09736, EC 2.1.1.163). Catalysed by demethylmenaquinone methyltransferase / 2-methoxy-6-polyprenyl-1,4-benzoquinol methylase: PQ457_02525.
- Coproporphyrin III => Fe-coproporphyrin III. Fe-coproporphyrin III + 2 H+ <=> Coproporphyrin III + Fe2+ (R11329, EC 4.99.1.9). Catalysed by protoporphyrin/coproporphyrin ferrochelatase: hemH.
- Glycine => 5-Aminolevulinate. Succinyl-CoA + Glycine <=> 5-Aminolevulinate + CoA + CO2 (R00830, EC 2.3.1.37). Catalysed by 5-aminolevulinate synthase: hemA (PQ457_12230).
- 6-(Hydroxymethyl)-7,8-dihydropterin => Dihydropteroate. 6-(Hydroxymethyl)-7,8-dihydropterin + 4-Aminobenzoate <=> Dihydropteroate + H2O (R03066, EC 2.5.1.15). Catalysed by dihydropteroate synthase: folP (PQ457_07230).
- 6-Hydroxymethyl-7,8-dihydropterin diphosphate => Dihydropteroate. 6-Hydroxymethyl-7,8-dihydropterin diphosphate + 4-Aminobenzoate <=> Diphosphate + Dihydropteroate (R03067, EC 2.5.1.15). Catalysed by dihydropteroate synthase: folP.
- Dihydropteroate => Dihydrofolate. ATP + Dihydropteroate + L-Glutamate <=> ADP + Orthophosphate + Dihydrofolate (R02237, EC 6.3.2.12, 6.3.2.17). Catalysed by dihydrofolate synthase / folylpolyglutamate synthase: PQ457_10740.
- Dihydrofolate <=> Tetrahydrofolate. Tetrahydrofolate + NAD+ <=> Dihydrofolate + NADH + H+ (R00936, EC 1.5.1.3). Catalysed by dihydrofolate reductase: PQ457_15950.
- Dihydrofolate <=> Tetrahydrofolate. Tetrahydrofolate + NADP+ <=> Dihydrofolate + NADPH + H+ (R00939, EC 1.5.1.3). Catalysed by dihydrofolate reductase: PQ457_15950.
- D-Glucose 1-phosphate => UDP-glucose. UTP + D-Glucose 1-phosphate <=> Diphosphate + UDP-glucose (R00289, EC 2.7.7.9). Catalysed by UTP--glucose-1-phosphate uridylyltransferase: galU (PQ457_15375).
- UDP-glucose => UDP-glucuronate. UDP-glucose + H2O + 2 NAD+ <=> UDP-glucuronate + 2 NADH + 2 H+ (R00286, EC 1.1.1.22). Catalysed by UDPglucose 6-dehydrogenase: PQ457_14805.
- 3-Aminopropanal => beta-Alanine. 3-Aminopropanal + NAD+ + H2O <=> beta-Alanine + NADH + H+ (R00904, EC 1.2.1.3). Catalysed by aldehyde dehydrogenase (NAD+): PQ457_02280, PQ457_04840, PQ457_06255, PQ457_09360, PQ457_13870, PQ457_17145, PQ457_17905.
- 8-Amino-7-(carboxyamino)nonanoate => Dethiobiotin. 8-Amino-7-(carboxyamino)nonanoate + ATP <=> Dethiobiotin + ADP + Orthophosphate (R12934, EC 6.3.3.3). Catalysed by dethiobiotin synthetase: PQ457_00305, bioD.
- Chorismate => 4-Amino-4-deoxychorismate. Chorismate + L-Glutamine <=> 4-Amino-4-deoxychorismate + L-Glutamate (R01716, EC 2.6.1.85). Catalysed by para-aminobenzoate synthetase / 4-amino-4-deoxychorismate lyase: pabB (PQ457_14960).
- 4-Amino-4-deoxychorismate => 4-Aminobenzoate. 4-Amino-4-deoxychorismate <=> 4-Aminobenzoate + Pyruvate (R05553, EC 4.1.3.38). Catalysed by para-aminobenzoate synthetase / 4-amino-4-deoxychorismate lyase: pabB.
- Heme => Heme O. Heme + H2O + trans,trans-Farnesyl diphosphate <=> Heme O + Diphosphate (R07411, EC 2.5.1.141). Catalysed by heme o synthase: PQ457_02135.
- Heme O => Heme A. Heme O + H2O + 2 Acceptor <=> Heme A + 2 Reduced acceptor (R07412, EC 1.17.99.9). Catalysed by heme a synthase: PQ457_15395.
- GTP => 7,8-Dihydroneopterin 3'-triphosphate. GTP + H2O <=> 7,8-Dihydroneopterin 3'-triphosphate + Formate (R00424, EC 3.5.4.16). Catalysed by GTP cyclohydrolase IA: folE (PQ457_12100), folE (PQ457_17790).
- 4-Methyl-5-(2-phosphooxyethyl)thiazole + 4-Amino-5-hydroxymethyl-2-methylpyrimidine diphosphate => Thiamin monophosphate. 4-Amino-5-hydroxymethyl-2-methylpyrimidine diphosphate + 4-Methyl-5-(2-phosphooxyethyl)thiazole <=> Diphosphate + Thiamin monophosphate (R03223, EC 2.5.1.3). Catalysed by thiamine-phosphate pyrophosphorylase: thiE.
- NAD+ => NADP+. ATP + NAD+ <=> ADP + NADP+ (R00104, EC 2.7.1.23). Catalysed by NAD+ kinase: PQ457_11975.
- Dihydrofolate <=> Folate. Dihydrofolate + NAD+ <=> Folate + NADH + H+ (R02235, EC 1.5.1.3). Catalysed by dihydrofolate reductase: PQ457_15950.
- Folate => Tetrahydrofolate. Tetrahydrofolate + 2 NAD+ <=> Folate + 2 NADH + 2 H+ (R00937, EC 1.5.1.3). Catalysed by dihydrofolate reductase: PQ457_15950.
- Tetrahydrofolate <=> THF-L-glutamate. ATP + Tetrahydrofolate + L-Glutamate <=> ADP + Orthophosphate + THF-L-glutamate (R00942, EC 6.3.2.17). Catalysed by dihydrofolate synthase / folylpolyglutamate synthase: PQ457_10740.
- Folate => Tetrahydrofolate. Tetrahydrofolate + 2 NADP+ <=> Folate + 2 NADPH + 2 H+ (R00940, EC 1.5.1.3). Catalysed by dihydrofolate reductase: PQ457_15950.
- Dihydrofolate <=> Folate. Dihydrofolate + NADP+ <=> Folate + NADPH + H+ (R02236, EC 1.5.1.3). Catalysed by dihydrofolate reductase: PQ457_15950.
- UDP-glucuronate <=> UDP-D-galacturonate (R01385, EC 5.1.3.6). Catalysed by UDP-glucuronate 4-epimerase: PQ457_01020.
- 4-Amino-5-hydroxymethyl-2-methylpyrimidine => 4-Amino-2-methyl-5-(phosphooxymethyl)pyrimidine. ATP + 4-Amino-5-hydroxymethyl-2-methylpyrimidine <=> ADP + 4-Amino-2-methyl-5-(phosphooxymethyl)pyrimidine (R03471, EC 2.7.1.49). Catalysed by hydroxymethylpyrimidine/phosphomethylpyrimidine kinase: thiD.
- Enzyme N6-(dihydrolipoyl)lysine <=> Enzyme N6-(lipoyl)lysine. Enzyme N6-(dihydrolipoyl)lysine + NAD+ <=> Enzyme N6-(lipoyl)lysine + NADH + H+ (R07618, EC 1.8.1.4). Catalysed by dihydrolipoyl dehydrogenase: lpdA (PQ457_05790), lpdA (PQ457_09070).
- L-Methionine => S-Adenosyl-L-methionine. Orthophosphate + Diphosphate + S-Adenosyl-L-methionine <=> ATP + L-Methionine + H2O (R00177, EC 2.5.1.6). Catalysed by S-adenosylmethionine synthetase: metK (PQ457_01655).
- Cob(I)alamin => Cobamide coenzyme. ATP + Cob(I)alamin <=> Triphosphate + Cobamide coenzyme (R01492, EC 2.5.1.17). Catalysed by cob(I)alamin adenosyltransferase: PQ457_01565; cob(I)alamin adenosyltransferase: cobO.
- 3-(4-Hydroxyphenyl)pyruvate => Homogentisate. 3-(4-Hydroxyphenyl)pyruvate + Oxygen <=> Homogentisate + CO2 (R02521, EC 1.13.11.27). Catalysed by 4-hydroxyphenylpyruvate dioxygenase: PQ457_09660, hppD (PQ457_17660).
- L-Cysteine => [Enzyme]-S-sulfanylcysteine. [Enzyme]-cysteine + L-Cysteine <=> [Enzyme]-S-sulfanylcysteine + L-Alanine (R07460, EC 2.8.1.7). Catalysed by cysteine desulfurase: PQ457_07170, PQ457_07175.
- Reduced FMN => Dimethylbenzimidazole. Reduced FMN + Oxygen <=> Dimethylbenzimidazole + D-Erythrose 4-phosphate + H2O (R09083, EC 1.13.11.79). Catalysed by 5,6-dimethylbenzimidazole synthase: bluB (PQ457_18135).
- 7,8-Dihydrobiopterin => Tetrahydrobiopterin. Tetrahydrobiopterin + NADP+ <=> 7,8-Dihydrobiopterin + NADPH + H+ (R11765, EC 1.5.1.3). Catalysed by dihydrofolate reductase: PQ457_15950.
- THF-polyglutamate <=> THF-polyglutamate. ATP + THF-polyglutamate(n) + L-Glutamate <=> ADP + Orthophosphate + THF-polyglutamate(n+1) (R04241, EC 6.3.2.17). Catalysed by dihydrofolate synthase / folylpolyglutamate synthase: PQ457_10740.

## Other genes on the map
- folK (PQ457_02960): 2-amino-4-hydroxy-6-hydroxymethyldihydropteridine diphosphokinase [K00950; EC 2.7.6.3]

## Modules complete in this genome
- Adenine ribonucleotide biosynthesis, IMP => ADP,ATP (M00049)
- Pyrimidine ribonucleotide biosynthesis, UMP => UDP/UTP,CDP/CTP (M00052)
- NAD biosynthesis, aspartate => quinolinate => NAD (M00115)
- Glutathione biosynthesis, glutamate => glutathione (M00118)
- Coenzyme A biosynthesis, pantothenate => CoA (M00120)
- Biotin biosynthesis, pimeloyl-ACP/CoA => biotin (M00123)
- Lipoic acid biosynthesis, plants and bacteria, octanoyl-ACP => dihydrolipoyl-E2/H (M00881)
- Molybdenum cofactor biosynthesis, GTP => molybdenum cofactor (M00880)
- Cobalamin biosynthesis, aerobic, uroporphyrinogen III => precorrin 2 => cobyrinate a,c-diamide (M00925)
